modelSCE_SOD (edkerk/pcSecYeastSpecies): Reactions with no subsystem (part 2 of 128)
Organism: Saccharomyces cerevisiae S288C
21258 reactions and 874 genes.

- hydrogen peroxide + pyridoxal 5'-phosphate -> oxygen + pyridoxine 5'-phosphate in the cytoplasm. pyridoxine 5'-phosphate oxidase, encoded by PDX3.
- oxygen + pyridoxine 5'-phosphate -> hydrogen peroxide + pyridoxal 5'-phosphate in the cytoplasm. pyridoxine 5'-phosphate oxidase, encoded by PDX3.
- H+ + 3 H2O + phosphate + L-glutamate + pyridoxal 5'-phosphate -> L-glutamine + glyceraldehyde 3-phosphate + aldehydo-D-ribose 5-phosphate in the cytoplasm. D-ribose 5-phosphate,D-glyceraldehyde 3-phosphate pyridoxal 5-phosphate-lyase (glutamine-hydrolyzing), encoded by SNO3. Closed in the default model.
- NAD + phosphate + glyceraldehyde 3-phosphate -> H+ + NADH + 1,3-bisphospho-D-glycerate in the cytoplasm. glyceraldehyde-3-phosphate dehydrogenase, encoded by TDH3.
- 1,3-bisphospho-D-glycerate -> H+ + 2,3-bisphospho-D-glyceric acid in the cytoplasm. diphosphoglyceromutase, encoded by GPM1.
- H+ + 2,3-bisphospho-D-glyceric acid -> 1,3-bisphospho-D-glycerate in the cytoplasm. diphosphoglyceromutase, encoded by GPM1.
- H+ + NADH + 1,3-bisphospho-D-glycerate -> NAD + phosphate + glyceraldehyde 3-phosphate in the cytoplasm. glyceraldehyde-3-phosphate dehydrogenase, encoded by TDH3.
- NAD + phosphate + glyceraldehyde 3-phosphate -> H+ + NADH + 1,3-bisphospho-D-glycerate in the cytoplasm. glyceraldehyde-3-phosphate dehydrogenase, encoded by TDH1.
- H+ + NADH + 1,3-bisphospho-D-glycerate -> NAD + phosphate + glyceraldehyde 3-phosphate in the cytoplasm. glyceraldehyde-3-phosphate dehydrogenase, encoded by TDH1.
- NAD + phosphate + glyceraldehyde 3-phosphate -> H+ + NADH + 1,3-bisphospho-D-glycerate in the cytoplasm. glyceraldehyde-3-phosphate dehydrogenase, encoded by TDH2.
- H+ + NADH + 1,3-bisphospho-D-glycerate -> NAD + phosphate + glyceraldehyde 3-phosphate in the cytoplasm. glyceraldehyde-3-phosphate dehydrogenase, encoded by TDH2.
- glyceraldehyde 3-phosphate + sedoheptulose 7-phosphate -> D-erythrose 4-phosphate + D-fructose 6-phosphate in the cytoplasm. transaldolase, encoded by NQM1.
- H2O + D-erythrose 4-phosphate + phosphoenolpyruvate -> phosphate + 7-phospho-2-dehydro-3-deoxy-D-arabino-heptonic acid in the cytoplasm. 3-deoxy-D-arabino-heptulosonate 7-phosphate synthetase, encoded by ARO4.
- 7-phospho-2-dehydro-3-deoxy-D-arabino-heptonic acid -> phosphate + 3-dehydroquinate in the cytoplasm. 3-dehydroquinate synthase, encoded by ARO1.
- 3-dehydroquinate -> H2O + 3-dehydroshikimate in the cytoplasm. 3-dehydroquinate dehydratase, encoded by ARO1.
- H+ + NADPH + 3-dehydroshikimate -> NADP(+) + shikimate in the cytoplasm. shikimate dehydrogenase, encoded by ARO1.
- H+ + NADPH + L-xylulose <-> NADP(+) + xylitol in the cytoplasm. Xylitol:NADP+ 4-oxidoreductase (L-xylulose-forming), no gene assigned.
- NADP(+) + CoA + 3-oxopropanoate -> NADPH + acetyl-CoA + CO2 in the cytoplasm. 3-Oxopropanoate:NADP+ oxidoreductase (decarboxylating, CoA-acetylating), no gene assigned.
- acetyl-CoA + isoamylol -> CoA + isoamyl acetate in the cytoplasm. alcohol acetyltransferase (isoamyl alcohol), encoded by ATF1.
- acetyl-CoA + isobutanol -> CoA + isobutyl acetate in the cytoplasm. alcohol acetyltransferase (isobutyl alcohol), encoded by ATF2.
- H2O + isobutyl acetate -> H+ + acetate + isobutanol in the cytoplasm. isobutyl acetate-hydrolyzing esterase, encoded by IAH1.
- acetyl-CoA + isobutanol -> CoA + isobutyl acetate in the cytoplasm. alcohol acetyltransferase (isobutyl alcohol), encoded by ATF1.
- acetyl-CoA + 2-phenylethanol -> CoA + phenethyl acetate in the cytoplasm. alcohol acetyltransferase (phenylethanol alcohol), encoded by ATF2.
- acetyl-CoA + 2-phenylethanol -> CoA + phenethyl acetate in the cytoplasm. alcohol acetyltransferase (phenylethanol alcohol), encoded by ATF1.
- acetyl-CoA + (R)-carnitine -> CoA + O-acetylcarnitine in the cytoplasm. carnitine O-acetyltransferase, encoded by YAT1.
- acetyl-CoA + (R)-carnitine -> CoA + O-acetylcarnitine in the cytoplasm. carnitine O-acetyltransferase, encoded by YAT2.
- acetyl-CoA + L-homoserine -> CoA + O-acetyl-L-homoserine in the cytoplasm. homoserine O-trans-acetylase, encoded by MET2.
- O-acetyl-L-homoserine + methanethiol -> H+ + L-methionine + acetate in the cytoplasm. O-acetylhomoserine (thiol)-lyase, encoded by MET17.
- O-acetyl-L-homoserine + hydrogen sulfide -> H+ + L-homocysteine + acetate in the cytoplasm. O-acetylhomoserine (thiol)-lyase, encoded by MET17.
- L-homocysteine + succinate -> hydrogen sulfide + O-succinyl-L-homoserine in the cytoplasm. O4-succinyl-L-homoserine:hydrogen sulfide S-(3-amino-3-carboxypropyl)transferase; O-succinyl-L-homoserine succinate-lyase (adding hydrogen sulfide), encoded by STR2.
- hydrogen sulfide + O-acetyl-L-serine -> H+ + acetate + L-cysteine in the cytoplasm. cysteine synthase, encoded by MET17.
- ATP + L-cysteine + tRNA(Cys) -> AMP + diphosphate + Cys-tRNA(Cys) in the cytoplasm. cysteinyl-tRNA synthetase, encoded by CRS1.
- 1042 H2O + 521 ATP + 521 GTP + 15 Ala-tRNA(Ala) + 4 Arg-tRNA(Arg) + 14 Asn-tRNA(Asn) + 4 Asp-tRNA(Asp) + Cys-tRNA(Cys) + 5 Gln-tRNA(Gln) + 4 Glu-tRNA(Glu) + 17 Gly-tRNA(Gly) + 4 His-tRNA(His) + 34 Ile-tRNA(Ile) + 46 Leu-tRNA(Leu) + 5 Lys-tRNA(Lys) + 12 Met-tRNA(Met) + 22 Phe-tRNA(Phe) + 8 Pro-tRNA(Pro) + 18 Ser-tRNA(Ser) + 18 Thr-tRNA(Thr) + 5 Trp-tRNA(Trp) + 11 Tyr-tRNA(Tyr) + 13 Val-tRNA(Val) -> 1042 H+ + 1042 phosphate + 521 ADP + 521 GDP + 15 tRNA(Ala) + 4 tRNA(Arg) + 14 tRNA(Asn) + 4 tRNA(Asp) + tRNA(Cys) + 5 tRNA(Gln) + 4 tRNA(Glu) + 17 tRNA(Gly) + 4 tRNA(His) + 34 tRNA(Ile) + 46 tRNA(Leu) + 5 tRNA(Lys) + 12 tRNA(Met) + 22 tRNA(Phe) + 8 tRNA(Pro) + 18 tRNA(Ser) + 18 tRNA(Thr) + 5 tRNA(Trp) + 11 tRNA(Tyr) + 13 tRNA(Val) + Q0085_peptide in the cytoplasm. r_Q0085_peptide_translation, no gene assigned.
- ATP + L-arginine + tRNA(Arg) -> AMP + diphosphate + Arg-tRNA(Arg) in the cytoplasm. arginyl-tRNA synthetase, encoded by YDR341C.
- Arg-tRNA(Arg) + Protein -> H+ + tRNA(Arg) + L-Arginyl-protein in the cytoplasm. L-arginyl-tRNA(Arg):protein arginyltransferase, encoded by ATE1.
- H+ + tRNA(Arg) + L-Arginyl-protein -> Arg-tRNA(Arg) + Protein in the cytoplasm. L-arginyl-tRNA(Arg):protein arginyltransferase, encoded by ATE1.
- 198 H2O + 99 ATP + 99 GTP + 2 Arg-tRNA(Arg) + Asn-tRNA(Asn) + 3 Gln-tRNA(Gln) + Gly-tRNA(Gly) + 4 Ile-tRNA(Ile) + 12 Leu-tRNA(Leu) + Lys-tRNA(Lys) + 5 Met-tRNA(Met) + 7 Phe-tRNA(Phe) + 3 Pro-tRNA(Pro) + 3 Ser-tRNA(Ser) + 2 Thr-tRNA(Thr) + 3 Tyr-tRNA(Tyr) + 2 Val-tRNA(Val) -> 198 H+ + 198 phosphate + 99 ADP + 99 GDP + 2 tRNA(Arg) + tRNA(Asn) + 3 tRNA(Gln) + tRNA(Gly) + 4 tRNA(Ile) + 12 tRNA(Leu) + tRNA(Lys) + 5 tRNA(Met) + 7 tRNA(Phe) + 3 tRNA(Pro) + 3 tRNA(Ser) + 2 tRNA(Thr) + 3 tRNA(Tyr) + 2 tRNA(Val) + Q0080_peptide in the cytoplasm. r_Q0080_peptide_translation, no gene assigned.
- ATP + L-asparagine + tRNA(Asn) -> AMP + diphosphate + Asn-tRNA(Asn) in the cytoplasm. Asparaginyl-tRNA synthetase, encoded by DED81.
- 1546 H2O + 773 ATP + 773 GTP + 22 Ala-tRNA(Ala) + 11 Arg-tRNA(Arg) + 20 Asn-tRNA(Asn) + 8 Asp-tRNA(Asp) + 4 Cys-tRNA(Cys) + 6 Gln-tRNA(Gln) + 5 Glu-tRNA(Glu) + 25 Gly-tRNA(Gly) + 13 His-tRNA(His) + 40 Ile-tRNA(Ile) + 43 Leu-tRNA(Leu) + 7 Lys-tRNA(Lys) + 18 Met-tRNA(Met) + 36 Phe-tRNA(Phe) + 19 Pro-tRNA(Pro) + 28 Ser-tRNA(Ser) + 16 Thr-tRNA(Thr) + 7 Trp-tRNA(Trp) + 21 Tyr-tRNA(Tyr) + 37 Val-tRNA(Val) -> 1546 H+ + 1546 phosphate + 773 ADP + 773 GDP + 22 tRNA(Ala) + 11 tRNA(Arg) + 20 tRNA(Asn) + 8 tRNA(Asp) + 4 tRNA(Cys) + 6 tRNA(Gln) + 5 tRNA(Glu) + 25 tRNA(Gly) + 13 tRNA(His) + 40 tRNA(Ile) + 43 tRNA(Leu) + 7 tRNA(Lys) + 18 tRNA(Met) + 36 tRNA(Phe) + 19 tRNA(Pro) + 28 tRNA(Ser) + 16 tRNA(Thr) + 7 tRNA(Trp) + 21 tRNA(Tyr) + 37 tRNA(Val) + Q0105_peptide in the cytoplasm. r_Q0105_peptide_translation, no gene assigned.
- ATP + L-aspartate + tRNA(Asp) -> AMP + diphosphate + Asp-tRNA(Asp) in the cytoplasm. Aspartyl-tRNA synthetase, encoded by DPS1.
- 310 H2O + 155 ATP + 155 GTP + 10 Ala-tRNA(Ala) + Arg-tRNA(Arg) + 2 Asn-tRNA(Asn) + Asp-tRNA(Asp) + Cys-tRNA(Cys) + Gln-tRNA(Gln) + Glu-tRNA(Glu) + 10 Gly-tRNA(Gly) + 9 Ile-tRNA(Ile) + 12 Leu-tRNA(Leu) + 2 Lys-tRNA(Lys) + 4 Met-tRNA(Met) + 6 Phe-tRNA(Phe) + 2 Pro-tRNA(Pro) + 5 Ser-tRNA(Ser) + 3 Thr-tRNA(Thr) + Tyr-tRNA(Tyr) + 6 Val-tRNA(Val) -> 310 H+ + 310 phosphate + 155 ADP + 155 GDP + 10 tRNA(Ala) + tRNA(Arg) + 2 tRNA(Asn) + tRNA(Asp) + tRNA(Cys) + tRNA(Gln) + tRNA(Glu) + 10 tRNA(Gly) + 9 tRNA(Ile) + 12 tRNA(Leu) + 2 tRNA(Lys) + 4 tRNA(Met) + 6 tRNA(Phe) + 2 tRNA(Pro) + 5 tRNA(Ser) + 3 tRNA(Thr) + tRNA(Tyr) + 6 tRNA(Val) + Q0130_peptide in the cytoplasm. r_Q0130_peptide_translation, no gene assigned.
- L-glutamine + ATP + tRNA(Gln) -> AMP + diphosphate + Gln-tRNA(Gln) in the cytoplasm. glutaminyl-tRNA synthetase, encoded by GLN4.
- 1010 H2O + 505 ATP + 505 GTP + 15 Ala-tRNA(Ala) + 5 Arg-tRNA(Arg) + 8 Asn-tRNA(Asn) + 14 Asp-tRNA(Asp) + 4 Cys-tRNA(Cys) + 9 Gln-tRNA(Gln) + 16 Glu-tRNA(Glu) + 12 Gly-tRNA(Gly) + 5 His-tRNA(His) + 26 Ile-tRNA(Ile) + 29 Leu-tRNA(Leu) + 8 Lys-tRNA(Lys) + 9 Met-tRNA(Met) + 12 Phe-tRNA(Phe) + 13 Pro-tRNA(Pro) + 13 Ser-tRNA(Ser) + 16 Thr-tRNA(Thr) + 5 Trp-tRNA(Trp) + 14 Tyr-tRNA(Tyr) + 19 Val-tRNA(Val) -> 1010 H+ + 1010 phosphate + 505 ADP + 505 GDP + 15 tRNA(Ala) + 5 tRNA(Arg) + 8 tRNA(Asn) + 14 tRNA(Asp) + 4 tRNA(Cys) + 9 tRNA(Gln) + 16 tRNA(Glu) + 12 tRNA(Gly) + 5 tRNA(His) + 26 tRNA(Ile) + 29 tRNA(Leu) + 8 tRNA(Lys) + 9 tRNA(Met) + 12 tRNA(Phe) + 13 tRNA(Pro) + 13 tRNA(Ser) + 16 tRNA(Thr) + 5 tRNA(Trp) + 14 tRNA(Tyr) + 19 tRNA(Val) + Q0250_peptide in the cytoplasm. r_Q0250_peptide_translation, no gene assigned.
- L-glutamate + ATP + tRNA(Glu) -> AMP + diphosphate + Glu-tRNA(Glu) in the cytoplasm. glutamyl-tRNA synthetase, encoded by GUS1.
- 1082 H2O + 541 ATP + 541 GTP + 22 Ala-tRNA(Ala) + 7 Arg-tRNA(Arg) + 9 Asn-tRNA(Asn) + 5 Asp-tRNA(Asp) + 2 Cys-tRNA(Cys) + 4 Gln-tRNA(Gln) + 7 Glu-tRNA(Glu) + 19 Gly-tRNA(Gly) + 15 His-tRNA(His) + 18 Ile-tRNA(Ile) + 36 Leu-tRNA(Leu) + 2 Lys-tRNA(Lys) + 14 Met-tRNA(Met) + 16 Phe-tRNA(Phe) + 9 Pro-tRNA(Pro) + 16 Ser-tRNA(Ser) + 20 Thr-tRNA(Thr) + 9 Trp-tRNA(Trp) + 15 Tyr-tRNA(Tyr) + 25 Val-tRNA(Val) -> 1082 H+ + 1082 phosphate + 541 ADP + 541 GDP + 22 tRNA(Ala) + 7 tRNA(Arg) + 9 tRNA(Asn) + 5 tRNA(Asp) + 2 tRNA(Cys) + 4 tRNA(Gln) + 7 tRNA(Glu) + 19 tRNA(Gly) + 15 tRNA(His) + 18 tRNA(Ile) + 36 tRNA(Leu) + 2 tRNA(Lys) + 14 tRNA(Met) + 16 tRNA(Phe) + 9 tRNA(Pro) + 16 tRNA(Ser) + 20 tRNA(Thr) + 9 tRNA(Trp) + 15 tRNA(Tyr) + 25 tRNA(Val) + Q0275_peptide in the cytoplasm. r_Q0275_peptide_translation, no gene assigned.
- ATP + L-glycine + tRNA(Gly) -> AMP + diphosphate + Gly-tRNA(Gly) in the cytoplasm. glycyl-tRNA synthetase, encoded by GRS1.
- 1582 H2O + 791 ATP + 791 GTP + 41 Ala-tRNA(Ala) + 13 Arg-tRNA(Arg) + 22 Asn-tRNA(Asn) + 21 Asp-tRNA(Asp) + 15 Gln-tRNA(Gln) + 21 Glu-tRNA(Glu) + 28 Gly-tRNA(Gly) + 14 His-tRNA(His) + 24 Ile-tRNA(Ile) + 40 Leu-tRNA(Leu) + 22 Lys-tRNA(Lys) + 4 Met-tRNA(Met) + 14 Phe-tRNA(Phe) + 17 Pro-tRNA(Pro) + 29 Ser-tRNA(Ser) + 28 Thr-tRNA(Thr) + 2 Trp-tRNA(Trp) + 10 Tyr-tRNA(Tyr) + 30 Val-tRNA(Val) -> 1582 H+ + 1582 phosphate + 791 ADP + 791 GDP + 41 tRNA(Ala) + 13 tRNA(Arg) + 22 tRNA(Asn) + 21 tRNA(Asp) + 15 tRNA(Gln) + 21 tRNA(Glu) + 28 tRNA(Gly) + 14 tRNA(His) + 24 tRNA(Ile) + 40 tRNA(Leu) + 22 tRNA(Lys) + 4 tRNA(Met) + 14 tRNA(Phe) + 17 tRNA(Pro) + 29 tRNA(Ser) + 28 tRNA(Thr) + 2 tRNA(Trp) + 10 tRNA(Tyr) + 30 tRNA(Val) + YAL012W_peptide in the cytoplasm. r_YAL012W_peptide_translation, no gene assigned.
- YAL012W_peptide -> YAL012W_folding in the cytoplasm. YAL012W folding into c, no gene assigned.
- 4 YAL012W_folding -> r_0310_complex in the cytoplasm. r_0310_complex_formation, no gene assigned.
- 4 YAL012W_folding -> r_0815_3_fwd_complex in the cytoplasm. r_0815_3_fwd_complex_formation, no gene assigned.
- 4 YAL012W_folding -> r_0815_3_rvs_complex in the cytoplasm. r_0815_3_rvs_complex_formation, no gene assigned.
- YAL012W_folding -> YAL012W_misfolding in the cytoplasm. YAL012W Misfolding, no gene assigned.
- YAL012W_misfolding -> YAL012W_subunit in the cytoplasm. YAL012W Misfolding, no gene assigned.
- 512 H2O + 512 ATP + YAL012W_subunit -> 512 H+ + 512 phosphate + 21 L-glutamate + 4 L-methionine + 41 L-alanine + 15 L-glutamine + 512 ADP + 21 L-aspartate + 28 L-glycine + 13 L-arginine + 22 L-asparagine + 29 L-serine + 14 L-histidine + 24 L-isoleucine + 17 L-proline + 28 L-threonine + 2 L-tryptophan + 10 L-tyrosine + 40 L-leucine + 22 L-lysine + 14 L-phenylalanine + 30 L-valine in the cytoplasm. r_YAL012W_subunit_degradation, no gene assigned.
- L-alanine + pimeloyl-CoA -> 4 H+ + CoA + CO2 + 8-amino-7-oxononanoate in the cytoplasm. 8-amino-7-oxononanoate synthase, no gene assigned.
- L-alanine + glutathione -> L-cysteinylglycine + L-gamma-glutamyl-L-alanine in the cytoplasm. g-glutamyltransferase, encoded by ECM38.
- H2O + L-cysteinylglycine -> L-glycine + L-cysteine in the cytoplasm. L-cysteinylglycine dipeptidase, encoded by DUG1.
- L-glutamate + ATP + L-cysteine -> H+ + phosphate + ADP + L-gamma-glutamyl-L-cysteine in the cytoplasm. gamma-glutamylcysteine synthetase, encoded by GSH1.
- L-cysteine + O-succinyl-L-homoserine -> H+ + L-cystathionine + succinate in the cytoplasm. O-succinylhomoserine lyase (L-cysteine), encoded by HSU1.
- H2O + L-cystathionine -> ammonium + 2-oxobutanoate + L-cysteine in the cytoplasm. cystathionine g-lyase, encoded by CYS3.
- H+ + ammonium + 2-oxobutanoate + succinate -> H2O + O-succinyl-L-homoserine in the cytoplasm. O-Succinyl-L-homoserine succinate-lyase (deaminating; 2-oxobutanoate-forming), encoded by HSU1.
- L-cysteine + O-succinyl-L-homoserine -> H+ + L-cystathionine + succinate in the cytoplasm. O-succinylhomoserine lyase (L-cysteine), encoded by YML082W.
- H+ + L-cystathionine + succinate -> L-cysteine + O-succinyl-L-homoserine in the cytoplasm. O-succinylhomoserine lyase (L-cysteine), encoded by YML082W.
- L-cysteine + O-succinyl-L-homoserine -> H+ + L-cystathionine + succinate in the cytoplasm. O-succinylhomoserine lyase (L-cysteine), encoded by CYS3.
- H+ + L-cystathionine + succinate -> L-cysteine + O-succinyl-L-homoserine in the cytoplasm. O-succinylhomoserine lyase (L-cysteine), encoded by CYS3.
- H+ + L-glycine + L-cysteine + O-acetyl-L-homoserine + ribose-5-phosphate -> pyruvate + 3 H2O + ammonium + CO2 + gamma-aminobutyrate + acetate + 4-methyl-5-(2-phosphonooxyethyl)thiazole in the cytoplasm. thiazole phosphate synthesis (ribose 5-phosphate), no gene assigned.
- H+ + 4-methyl-5-(2-phosphonooxyethyl)thiazole + 4-amino-2-methyl-5-diphosphomethylpyrimidine -> diphosphate + TMP in the cytoplasm. thiamine-phosphate diphosphorylase, encoded by THI6.
- H2O + TMP -> phosphate + thiamine in the cytoplasm. thiamin phosphatase, encoded by DIA3.
- ATP + thiamine -> H+ + AMP + TDP in the cytoplasm. thiamine diphosphokinase, encoded by THI80.
- ATP + TDP -> ADP + thiamine(1+) triphosphate(4-) in the cytoplasm. thiamine-diphosphate kinase, encoded by THI80.
- 0.00265 NAD + 0.00015 NADH + 0.00057 NADP(+) + 0.0027 NADPH + 0.00019 CoA + 6.34e-05 THF + 1e-05 FAD + 0.00099 riboflavin + 1.2e-06 TDP + 1e-06 heme a -> cofactor in the cytoplasm. cofactor pseudoreaction, no gene assigned.
- H2O + thiamine -> H+ + 5-(2-hydroxyethyl)-4-methylthiazole + 4-amino-5-hydroxymethyl-2-methylpyrimidine in the cytoplasm. thiaminase, no gene assigned.
- ATP + 4-amino-5-hydroxymethyl-2-methylpyrimidine -> H+ + ADP + 4-amino-2-methyl-5-phosphomethylpyrimidine in the cytoplasm. hydroxymethylpyrimidine kinase (ATP), encoded by THI20.
- ATP + 4-amino-2-methyl-5-phosphomethylpyrimidine -> ADP + 4-amino-2-methyl-5-diphosphomethylpyrimidine in the cytoplasm. phosphomethylpyrimidine kinase, encoded by THI20.
- ATP + 4-amino-2-methyl-5-phosphomethylpyrimidine -> ADP + 4-amino-2-methyl-5-diphosphomethylpyrimidine in the cytoplasm. phosphomethylpyrimidine kinase, encoded by THI21.
- ATP + 4-amino-2-methyl-5-phosphomethylpyrimidine -> ADP + 4-amino-2-methyl-5-diphosphomethylpyrimidine in the cytoplasm. phosphomethylpyrimidine kinase, encoded by THI22.
- ATP + 4-amino-5-hydroxymethyl-2-methylpyrimidine -> H+ + ADP + 4-amino-2-methyl-5-phosphomethylpyrimidine in the cytoplasm. hydroxymethylpyrimidine kinase (ATP), encoded by THI21.
- ATP + 4-amino-5-hydroxymethyl-2-methylpyrimidine -> H+ + ADP + 4-amino-2-methyl-5-phosphomethylpyrimidine in the cytoplasm. hydroxymethylpyrimidine kinase (ATP), encoded by THI22.
- ATP + 5-(2-hydroxyethyl)-4-methylthiazole -> H+ + ADP + 4-methyl-5-(2-phosphonooxyethyl)thiazole in the cytoplasm. hydroxyethylthiazole kinase, encoded by THI6.
- ATP + TMP -> ADP + TDP in the cytoplasm. thiamine-phosphate kinase, no gene assigned.
- pyruvate + ATP + bicarbonate -> H+ + phosphate + ADP + oxaloacetate in the cytoplasm. pyruvate carboxylase, encoded by PYC2.
- H+ + NADH + oxaloacetate -> NAD + (S)-malate in the cytoplasm. malate dehydrogenase, cytoplasmic, encoded by MDH2.
- NAD + (S)-malate -> H+ + NADH + oxaloacetate in the cytoplasm. malate dehydrogenase, cytoplasmic, encoded by MDH2.
- ATP + oxaloacetate -> CO2 + phosphoenolpyruvate + ADP in the cytoplasm. phosphoenolpyruvate carboxykinase, encoded by PCK1.
- H2O + D-erythrose 4-phosphate + phosphoenolpyruvate -> phosphate + 7-phospho-2-dehydro-3-deoxy-D-arabino-heptonic acid in the cytoplasm. 3-deoxy-D-arabino-heptulosonate 7-phosphate synthetase, encoded by ARO3.
- phosphoenolpyruvate + 3-phosphoshikimic acid -> phosphate + 5-O-(1-carboxyvinyl)-3-phosphoshikimic acid in the cytoplasm. 3-phosphoshikimate 1-carboxyvinyltransferase, encoded by ARO1.
- 5-O-(1-carboxyvinyl)-3-phosphoshikimic acid -> phosphate + chorismate in the cytoplasm. chorismate synthase, encoded by ARO2.
- chorismate + L-glutamine -> L-glutamate + 4-amino-4-deoxychorismate in the cytoplasm. 4-amino-4-deoxychorismate synthase, encoded by ABZ1.
- 4-amino-4-deoxychorismate -> pyruvate + H+ + 4-aminobenzoate in the cytoplasm. 4-aminobenzoate synthase, encoded by ABZ2.
- pyruvate + ATP + bicarbonate -> H+ + phosphate + ADP + oxaloacetate in the cytoplasm. pyruvate carboxylase, encoded by PYC1.
- H+ + oxaloacetate -> pyruvate + CO2 in the cytoplasm. oxaloacetate carboxy-lyase (pyruvate-forming), encoded by YER010C.
- pyruvate + H+ -> CO2 + acetaldehyde in the cytoplasm. pyruvate decarboxylase, encoded by PDC6.
- H+ + NADH + acetaldehyde -> NAD + ethanol in the cytoplasm. alcohol dehydrogenase, (acetaldehyde to ethanol), encoded by ADH1.
- NAD + ethanol -> H+ + NADH + acetaldehyde in the cytoplasm. alcohol dehydrogenase (ethanol to acetaldehyde), encoded by ADH2.
- NAD + H2O + acetaldehyde -> H+ + NADH + acetate in the cytoplasm. acetaldehyde dehydrogenase, encoded by HFD1.
- NAD + H2O + acetaldehyde -> H+ + NADH + acetate in the cytoplasm. acetaldehyde dehydrogenase, encoded by ALD2.
- NAD + H2O + acetaldehyde -> H+ + NADH + acetate in the cytoplasm. acetaldehyde dehydrogenase, encoded by ALD5.
- NAD + H2O + acetaldehyde -> H+ + NADH + acetate in the cytoplasm. acetaldehyde dehydrogenase, encoded by ALD4.
- 2 H+ + H2O + acetaldehyde + FMN + Nitrite -> oxygen + FMNH2 + Ethylnitronate in the cytoplasm. ethylnitronate:oxygen 2-oxidoreductase (nitrite-forming), encoded by YJR149W.
- oxygen + FMNH2 + 2-hydroxyethane-1-sulfonate -> H+ + H2O + FMN + sulphite + glycolaldehyde in the cytoplasm. FMNH2-dependent alkanesulfonate monooxygenase, no gene assigned.
- FMN + succinate -> fumarate + FMNH2 in the cytoplasm. fumarate reductase (FMN), encoded by FRD1.
- H2O + FMN -> phosphate + riboflavin in the cytoplasm. riboflavin-5-phosphate phosphohydrolase, encoded by DIA3.
- phosphate + riboflavin -> H2O + FMN in the cytoplasm. riboflavin-5-phosphate phosphohydrolase, encoded by DIA3. Closed in the default model.
- 5 H+ + 3 NADPH + sulphite -> 3 H2O + 3 NADP(+) + hydrogen sulfide in the cytoplasm. sulfite reductase (NADPH2), encoded by MET10 and MET5.
- 2 oxygen + hydrogen sulfide -> H+ + sulphate in the cytoplasm. Hydrogen sulfide oxidation, no gene assigned.
- H+ + ATP + sulphate -> diphosphate + 5'-adenylyl sulfate in the cytoplasm. sulfate adenylyltransferase, encoded by MET3.
- ATP + 5'-adenylyl sulfate -> H+ + ADP + 3'-phospho-5'-adenylyl sulfate in the cytoplasm. adenylyl-sulfate kinase, encoded by MET14.
- 3'-phospho-5'-adenylyl sulfate + TRX1 -> 2 H+ + adenosine 3',5'-bismonophosphate + TRX1 disulphide + sulphite in the cytoplasm. phosphoadenylyl-sulfate reductase (thioredoxin), encoded by TRX2 and MET16.
- H2O + adenosine 3',5'-bismonophosphate -> phosphate + AMP in the cytoplasm. 3',5'-bisphosphate nucleotidase, encoded by MET22.
- H+ + NADPH + TRX1 disulphide -> NADP(+) + TRX1 in the cytoplasm. thioredoxin reductase (NADPH), encoded by TRR1.
- NADP(+) + (R)-2,3-dihydroxy-3-methylbutanoate <-> H+ + NADPH + 3-hydroxy-3-methyl-2-oxobutanoate in the cytoplasm. (R)-2,3-Dihydroxy-3-methylbutanoate:NADP+ oxidoreductase (isomerizing), no gene assigned.
- NADP(+) + (R)-2,3-dihydroxy-3-methylbutanoate <-> H+ + NADPH + (2S)-2-acetolactate in the cytoplasm. (R)-2,3-dihydroxy-3-methylbutanoate:NADP+ oxidoreductase (isomerizing), no gene assigned.
- 3'-phospho-5'-adenylyl sulfate + TRX1 -> 2 H+ + adenosine 3',5'-bismonophosphate + TRX1 disulphide + sulphite in the cytoplasm. phosphoadenylyl-sulfate reductase (thioredoxin), encoded by TRX1 and MET16.
- ATP + TRX1 -> H2O + dATP + TRX1 disulphide in the cytoplasm. ribonucleoside-triphosphate reductase (ATP), encoded by TRX2.
- CTP + TRX1 -> H2O + dCTP + TRX1 disulphide in the cytoplasm. ribonucleoside-triphosphate reductase (CTP), encoded by TRX2.
- H+ + H2O + dCTP -> ammonium + dUTP in the cytoplasm. dCTP deaminase, encoded by DCD1.
- H2O + dUTP -> H+ + diphosphate + dUMP in the cytoplasm. dUTP diphosphatase, encoded by HAM1.
- ammonium + dUMP -> H+ + H2O + dCMP in the cytoplasm. dCMP deaminase, encoded by DCD1.
- H+ + H2O + dCMP -> ammonium + dUMP in the cytoplasm. dCMP deaminase, encoded by DCD1.
- 5,10-methylenetetrahydrofolate + dUMP -> dihydrofolic acid + dTMP in the cytoplasm. thymidylate synthase, encoded by CDC21.
- ATP + dTMP -> ADP + dTDP in the cytoplasm. dTMP kinase, encoded by CDC8.
- ATP + dTDP -> ADP + dTTP in the cytoplasm. nucleoside diphosphate kinase, encoded by YNK1.
- H2O + dTTP -> H+ + diphosphate + dTMP in the cytoplasm. dTTP diphosphohydrolase, encoded by HAM1.
- H2O + dTMP -> phosphate + thymidine in the cytoplasm. 5'-nucleotidase (dTMP), no gene assigned.
- ATP + thymidine -> H+ + ADP + dTMP in the cytoplasm. thymidine kinase (ATP:thymidine), no gene assigned.
- ATP + dUMP -> ADP + dUDP in the cytoplasm. uridylate kinase (dUMP), encoded by URA6.
- ATP + dUDP -> ADP + dUTP in the cytoplasm. nucleoside diphosphate kinase, encoded by YNK1.
- H2O + dUTP -> H+ + diphosphate + dUMP in the cytoplasm. dUTP diphosphatase, encoded by DUT1.
- H2O + dUMP -> phosphate + 2'-deoxyuridine in the cytoplasm. 5'-nucleotidase (dUMP), no gene assigned.
- ATP + 2'-deoxyuridine -> H+ + ADP + dUMP in the cytoplasm. deoxyuridine kinase (ATP:deoxyuridine), no gene assigned.
- ADP + dUTP -> ATP + dUDP in the cytoplasm. nucleoside diphosphate kinase, encoded by YNK1.
- H2O + dCMP -> phosphate + deoxycytidine in the cytoplasm. 5'-nucleotidase (dCMP), no gene assigned.
- H+ + H2O + deoxycytidine -> ammonium + 2'-deoxyuridine in the cytoplasm. deoxycytidine deaminase, encoded by CDD1.
- ATP + dCMP <-> ADP + dCDP in the cytoplasm. cytidylate kinase (dCMP), no gene assigned.
- ATP + dCDP -> ADP + dCTP in the cytoplasm. nucleoside diphosphate kinase, encoded by YNK1.
- GTP + TRX1 -> H2O + TRX1 disulphide + dGTP in the cytoplasm. ribonucleoside-triphosphate reductase (GTP), encoded by TRX2.
- H2O + dGTP -> H+ + phosphate + dGDP in the cytoplasm. nucleoside-triphosphatase (dGTP), no gene assigned.
- ADP + dGDP -> ATP + dGMP in the cytoplasm. deoxyguanylate kinase (dGMP:ATP), encoded by GUK1.
- ATP + dGMP -> ADP + dGDP in the cytoplasm. deoxyguanylate kinase (dGMP:ATP), encoded by GUK1.
- ATP + dGDP -> ADP + dGTP in the cytoplasm. nucleoside diphosphate kinase, encoded by YNK1.
- H2O + dGTP -> H+ + diphosphate + dGMP in the cytoplasm. 2'-Deoxyguanosine 5'-triphosphate diphosphohydrolase, encoded by HAM1.
- H2O + dGMP -> phosphate + 2'-deoxyguanosine in the cytoplasm. 5'-nucleotidase (dGMP), no gene assigned.
- H2O + dGDP -> H+ + phosphate + dGMP in the cytoplasm. nucleoside-diphosphatase (dGDP), no gene assigned.
- UTP + TRX1 -> H2O + dUTP + TRX1 disulphide in the cytoplasm. ribonucleoside-triphosphate reductase (UTP), encoded by TRX2.
- ADP + TRX1 -> H2O + dADP + TRX1 disulphide in the cytoplasm. ribonucleotide reductase, encoded by RNR1.
- ADP + TRX1 -> H2O + dADP + TRX1 disulphide in the cytoplasm. ribonucleotide reductase, encoded by RNR4.
- ADP + TRX1 -> H2O + dADP + TRX1 disulphide in the cytoplasm. ribonucleotide reductase, encoded by RNR3.
- ADP + TRX1 -> H2O + dADP + TRX1 disulphide in the cytoplasm. ribonucleotide reductase, encoded by RNR2.
- CDP + TRX1 -> H2O + TRX1 disulphide + dCDP in the cytoplasm. ribonucleotide reductase, encoded by RNR1.
- CDP + TRX1 -> H2O + TRX1 disulphide + dCDP in the cytoplasm. ribonucleotide reductase, encoded by RNR4.
- CDP + TRX1 -> H2O + TRX1 disulphide + dCDP in the cytoplasm. ribonucleotide reductase, encoded by RNR3.
- CDP + TRX1 -> H2O + TRX1 disulphide + dCDP in the cytoplasm. ribonucleotide reductase, encoded by RNR2.
- GDP + TRX1 -> H2O + dGDP + TRX1 disulphide in the cytoplasm. ribonucleotide reductase, encoded by RNR1.
- GDP + TRX1 -> H2O + dGDP + TRX1 disulphide in the cytoplasm. ribonucleotide reductase, encoded by RNR4.
- GDP + TRX1 -> H2O + dGDP + TRX1 disulphide in the cytoplasm. ribonucleotide reductase, encoded by RNR3.
- GDP + TRX1 -> H2O + dGDP + TRX1 disulphide in the cytoplasm. ribonucleotide reductase, encoded by RNR2.
- TRX1 + L-methionine (S)-S-oxide -> H2O + L-methionine + TRX1 disulphide in the cytoplasm. L-methionine:thioredoxin-disulfide S-oxidoreductase, encoded by MXR1.
- TRX1 + L-Methionine S-oxide -> H2O + L-methionine + TRX1 disulphide in the cytoplasm. L-methionine:oxidized-thioredoxin S-oxidoreductase, encoded by YKL069W.
- H+ + ADP + sulphate -> phosphate + 5'-adenylyl sulfate in the cytoplasm. sulfate adenylyltransferase (ADP), encoded by APA1.
- 3.04e-05 iron(2+) + 0.02 sulphate + 0.00363 potassium + 0.00397 sodium + 0.00129 chloride + 0.00273 Mn(2+) + 0.000748 Zn(2+) + 0.000217 Ca(2+) + 0.00124254 Mg(2+) + 0.000659 Cu2(+) -> ion in the cytoplasm. ion pseudoreaction, no gene assigned.
- hydrogen sulfide + O-succinyl-L-homoserine -> L-homocysteine + succinate in the cytoplasm. O4-succinyl-L-homoserine:hydrogen sulfide S-(3-amino-3-carboxypropyl)transferase; O-succinyl-L-homoserine succinate-lyase (adding hydrogen sulfide), encoded by STR2.
- L-homocysteine + succinate -> hydrogen sulfide + O-succinyl-L-homoserine in the cytoplasm. O4-succinyl-L-homoserine:hydrogen sulfide S-(3-amino-3-carboxypropyl)transferase; O-succinyl-L-homoserine succinate-lyase (adding hydrogen sulfide), encoded by HSU1.
- hydrogen sulfide + O-succinyl-L-homoserine -> L-homocysteine + succinate in the cytoplasm. O4-succinyl-L-homoserine:hydrogen sulfide S-(3-amino-3-carboxypropyl)transferase; O-succinyl-L-homoserine succinate-lyase (adding hydrogen sulfide), encoded by HSU1.
- L-homocysteine + succinate -> hydrogen sulfide + O-succinyl-L-homoserine in the cytoplasm. O4-succinyl-L-homoserine:hydrogen sulfide S-(3-amino-3-carboxypropyl)transferase; O-succinyl-L-homoserine succinate-lyase (adding hydrogen sulfide), encoded by YML082W.
- hydrogen sulfide + O-succinyl-L-homoserine -> L-homocysteine + succinate in the cytoplasm. O4-succinyl-L-homoserine:hydrogen sulfide S-(3-amino-3-carboxypropyl)transferase; O-succinyl-L-homoserine succinate-lyase (adding hydrogen sulfide), encoded by YML082W.
- H+ + ammonium + 2-oxobutanoate + succinate -> H2O + O-succinyl-L-homoserine in the cytoplasm. O-Succinyl-L-homoserine succinate-lyase (deaminating; 2-oxobutanoate-forming), encoded by YML082W.
- H2O + O-succinyl-L-homoserine -> H+ + ammonium + 2-oxobutanoate + succinate in the cytoplasm. O-Succinyl-L-homoserine succinate-lyase (deaminating; 2-oxobutanoate-forming), encoded by HSU1.
- L-glutamate + 2-oxobutanoate <-> 2-oxoglutarate + 2-aminobutanoate in the cytoplasm. 2-aminobutanoate:2-oxoglutarate aminotransferase, no gene assigned.
- 2-oxoglutarate + erythro-4-hydroxy-L-glutamic acid -> L-glutamate + 4-hydroxy-2-oxoglutarate in the cytoplasm. L-erythro-4-hydroxyglutamate:2-oxoglutarate aminotransferase, encoded by AAT2.
- L-glutamate + ATP -> ADP + L-gamma-glutamyl phosphate in the cytoplasm. glutamate 5-kinase, encoded by PRO1.
- H+ + NADPH + L-gamma-glutamyl phosphate -> phosphate + NADP(+) + L-glutamic 5-semialdehyde in the cytoplasm. glutamate-5-semialdehyde dehydrogenase, encoded by PRO2.
- L-glutamic 5-semialdehyde <-> H+ + H2O + 1-pyrroline-5-carboxylate in the cytoplasm. L-glutamate 5-semialdehyde dehydratase, no gene assigned.
- 2 H+ + NADPH + 1-pyrroline-5-carboxylate -> NADP(+) + L-proline in the cytoplasm. pyrroline-5-carboxylate reductase, encoded by PRO3.
- ATP + L-proline + tRNA(Pro) -> H+ + AMP + diphosphate + Pro-tRNA(Pro) in the cytoplasm. prolyl-tRNA synthetase, encoded by YHR020W.
- 2074 H2O + 1037 ATP + 1037 GTP + 26 Ala-tRNA(Ala) + 18 Arg-tRNA(Arg) + 23 Asn-tRNA(Asn) + 25 Asp-tRNA(Asp) + 4 Cys-tRNA(Cys) + 12 Gln-tRNA(Gln) + 32 Glu-tRNA(Glu) + 29 Gly-tRNA(Gly) + 9 His-tRNA(His) + 44 Ile-tRNA(Ile) + 51 Leu-tRNA(Leu) + 20 Lys-tRNA(Lys) + 20 Met-tRNA(Met) + 40 Phe-tRNA(Phe) + 16 Pro-tRNA(Pro) + 48 Ser-tRNA(Ser) + 36 Thr-tRNA(Thr) + 8 Trp-tRNA(Trp) + 15 Tyr-tRNA(Tyr) + 42 Val-tRNA(Val) -> 2074 H+ + 2074 phosphate + 1037 ADP + 1037 GDP + 26 tRNA(Ala) + 18 tRNA(Arg) + 23 tRNA(Asn) + 25 tRNA(Asp) + 4 tRNA(Cys) + 12 tRNA(Gln) + 32 tRNA(Glu) + 29 tRNA(Gly) + 9 tRNA(His) + 44 tRNA(Ile) + 51 tRNA(Leu) + 20 tRNA(Lys) + 20 tRNA(Met) + 40 tRNA(Phe) + 16 tRNA(Pro) + 48 tRNA(Ser) + 36 tRNA(Thr) + 8 tRNA(Trp) + 15 tRNA(Tyr) + 42 tRNA(Val) + YAL022C_peptide in the cytoplasm. r_YAL022C_peptide_translation, no gene assigned.
- YAL022C_peptide -> YAL022C_translocate_1 in the cytoplasm. YAL022C_Post_translation_PSTA_sec_RAC_complex, no gene assigned.
- H2O + ATP + YAL022C_translocate_1 -> H+ + phosphate + ADP + YAL022C_translocate_2 in the cytoplasm. YAL022C_Post_translation_PSTA_sec_Ssa1_Ydj1_Snl1_complex, no gene assigned.
- YAL022C_translocate_2 -> YAL022C_translocate_3 in the cytoplasm. YAL022C_Post_translation_PSTA_sec_SEC61SEC63C_complex, no gene assigned.
- ATP + L-glycine + tRNA(Gly) -> AMP + diphosphate + Gly-tRNA(Gly) in the cytoplasm. glycyl-tRNA synthetase, encoded by GRS2.
- 3042 H2O + 1521 ATP + 1521 GTP + 45 Ala-tRNA(Ala) + 33 Arg-tRNA(Arg) + 37 Asn-tRNA(Asn) + 36 Asp-tRNA(Asp) + 11 Cys-tRNA(Cys) + 22 Gln-tRNA(Gln) + 30 Glu-tRNA(Glu) + 50 Gly-tRNA(Gly) + 21 His-tRNA(His) + 39 Ile-tRNA(Ile) + 79 Leu-tRNA(Leu) + 34 Lys-tRNA(Lys) + 25 Met-tRNA(Met) + 51 Phe-tRNA(Phe) + 35 Pro-tRNA(Pro) + 67 Ser-tRNA(Ser) + 37 Thr-tRNA(Thr) + 27 Trp-tRNA(Trp) + 34 Tyr-tRNA(Tyr) + 47 Val-tRNA(Val) -> 3042 H+ + 3042 phosphate + 1521 ADP + 1521 GDP + 45 tRNA(Ala) + 33 tRNA(Arg) + 37 tRNA(Asn) + 36 tRNA(Asp) + 11 tRNA(Cys) + 22 tRNA(Gln) + 30 tRNA(Glu) + 50 tRNA(Gly) + 21 tRNA(His) + 39 tRNA(Ile) + 79 tRNA(Leu) + 34 tRNA(Lys) + 25 tRNA(Met) + 51 tRNA(Phe) + 35 tRNA(Pro) + 67 tRNA(Ser) + 37 tRNA(Thr) + 27 tRNA(Trp) + 34 tRNA(Tyr) + 47 tRNA(Val) + YAL023C_peptide in the cytoplasm. r_YAL023C_peptide_translation, no gene assigned.
- YAL023C_peptide -> YAL023C_translocate_1 in the cytoplasm. YAL023C_Post_translation_PSTA_sec_RAC_complex, no gene assigned.
- H2O + ATP + YAL023C_translocate_1 -> H+ + phosphate + ADP + YAL023C_translocate_2 in the cytoplasm. YAL023C_Post_translation_PSTA_sec_Ssa1_Ydj1_Snl1_complex, no gene assigned.
- YAL023C_translocate_2 -> YAL023C_translocate_3 in the cytoplasm. YAL023C_Post_translation_PSTA_sec_SEC61SEC63C_complex, no gene assigned.
- ATP + L-histidine + tRNA(His) -> AMP + diphosphate + His-tRNA(His) in the cytoplasm. histidyl-tRNA synthetase, encoded by HTS1.
- 5426 H2O + 2713 ATP + 2713 GTP + 87 Ala-tRNA(Ala) + 58 Arg-tRNA(Arg) + 82 Asn-tRNA(Asn) + 85 Asp-tRNA(Asp) + 13 Cys-tRNA(Cys) + 47 Gln-tRNA(Gln) + 89 Glu-tRNA(Glu) + 76 Gly-tRNA(Gly) + 27 His-tRNA(His) + 109 Ile-tRNA(Ile) + 126 Leu-tRNA(Leu) + 78 Lys-tRNA(Lys) + 29 Met-tRNA(Met) + 79 Phe-tRNA(Phe) + 45 Pro-tRNA(Pro) + 97 Ser-tRNA(Ser) + 84 Thr-tRNA(Thr) + 18 Trp-tRNA(Trp) + 52 Tyr-tRNA(Tyr) + 75 Val-tRNA(Val) -> 5426 H+ + 5426 phosphate + 2713 ADP + 2713 GDP + 87 tRNA(Ala) + 58 tRNA(Arg) + 82 tRNA(Asn) + 85 tRNA(Asp) + 13 tRNA(Cys) + 47 tRNA(Gln) + 89 tRNA(Glu) + 76 tRNA(Gly) + 27 tRNA(His) + 109 tRNA(Ile) + 126 tRNA(Leu) + 78 tRNA(Lys) + 29 tRNA(Met) + 79 tRNA(Phe) + 45 tRNA(Pro) + 97 tRNA(Ser) + 84 tRNA(Thr) + 18 tRNA(Trp) + 52 tRNA(Tyr) + 75 tRNA(Val) + YAL026C_peptide in the cytoplasm. r_YAL026C_peptide_translation, no gene assigned.
- YAL026C_peptide -> YAL026C_translocate_1 in the cytoplasm. YAL026C_Post_translation_PSTA_sec_RAC_complex, no gene assigned.
- H2O + ATP + YAL026C_translocate_1 -> H+ + phosphate + ADP + YAL026C_translocate_2 in the cytoplasm. YAL026C_Post_translation_PSTA_sec_Ssa1_Ydj1_Snl1_complex, no gene assigned.
- YAL026C_translocate_2 -> YAL026C_translocate_3 in the cytoplasm. YAL026C_Post_translation_PSTA_sec_SEC61SEC63C_complex, no gene assigned.
- ATP + L-isoleucine + tRNA(Ile) -> AMP + diphosphate + Ile-tRNA(Ile) in the cytoplasm. isoleucyl-tRNA synthetase, encoded by ILS1.
- 4014 H2O + 2007 ATP + 2007 GTP + 84 Ala-tRNA(Ala) + 44 Arg-tRNA(Arg) + 33 Asn-tRNA(Asn) + 61 Asp-tRNA(Asp) + 7 Cys-tRNA(Cys) + 50 Gln-tRNA(Gln) + 123 Glu-tRNA(Glu) + 54 Gly-tRNA(Gly) + 12 His-tRNA(His) + 48 Ile-tRNA(Ile) + 92 Leu-tRNA(Leu) + 122 Lys-tRNA(Lys) + 18 Met-tRNA(Met) + 20 Phe-tRNA(Phe) + 36 Pro-tRNA(Pro) + 63 Ser-tRNA(Ser) + 47 Thr-tRNA(Thr) + 6 Trp-tRNA(Trp) + 18 Tyr-tRNA(Tyr) + 65 Val-tRNA(Val) -> 4014 H+ + 4014 phosphate + 2007 ADP + 2007 GDP + 84 tRNA(Ala) + 44 tRNA(Arg) + 33 tRNA(Asn) + 61 tRNA(Asp) + 7 tRNA(Cys) + 50 tRNA(Gln) + 123 tRNA(Glu) + 54 tRNA(Gly) + 12 tRNA(His) + 48 tRNA(Ile) + 92 tRNA(Leu) + 122 tRNA(Lys) + 18 tRNA(Met) + 20 tRNA(Phe) + 36 tRNA(Pro) + 63 tRNA(Ser) + 47 tRNA(Thr) + 6 tRNA(Trp) + 18 tRNA(Tyr) + 65 tRNA(Val) + YAL035W_peptide in the cytoplasm. r_YAL035W_peptide_translation, no gene assigned.
- YAL035W_peptide -> YAL035W_folding in the cytoplasm. YAL035W folding into c, no gene assigned.
- YAL035W_folding -> r_0804_1_complex in the cytoplasm. r_0804_1_complex_formation, no gene assigned.
- YAL035W_folding -> YAL035W_misfolding in the cytoplasm. YAL035W Misfolding, no gene assigned.
- YAL035W_misfolding -> YAL035W_subunit in the cytoplasm. YAL035W Misfolding, no gene assigned.
- 1302 H2O + 1302 ATP + YAL035W_subunit -> 1302 H+ + 1302 phosphate + 123 L-glutamate + 18 L-methionine + 84 L-alanine + 50 L-glutamine + 1302 ADP + 61 L-aspartate + 54 L-glycine + 44 L-arginine + 33 L-asparagine + 63 L-serine + 7 L-cysteine + 12 L-histidine + 48 L-isoleucine + 36 L-proline + 47 L-threonine + 6 L-tryptophan + 18 L-tyrosine + 92 L-leucine + 122 L-lysine + 20 L-phenylalanine + 65 L-valine in the cytoplasm. r_YAL035W_subunit_degradation, no gene assigned.
- L-alanine + kynurenic acid -> pyruvate + L-kynurenine in the cytoplasm. kynurenine aminotransferase, encoded by BNA3.
- H2O + L-kynurenine -> H+ + L-alanine + anthranilate in the cytoplasm. kynureninase, encoded by BNA5.
- L-alanine + keto-phenylpyruvate -> pyruvate + L-phenylalanine in the cytoplasm. phenylalanine transaminase, encoded by ARO9.
- 2-oxoglutarate + L-phenylalanine -> L-glutamate + keto-phenylpyruvate in the cytoplasm. phenylalanine transaminase, encoded by ARO8.
- L-glutamate + keto-phenylpyruvate -> 2-oxoglutarate + L-phenylalanine in the cytoplasm. phenylalanine transaminase, encoded by ARO8.
- 2-oxoglutarate + L-leucine -> L-glutamate + 4-methyl-2-oxopentanoate in the cytoplasm. leucine transaminase, encoded by BAT2.
- H+ + 4-methyl-2-oxopentanoate -> CO2 + 3-methylbutanal in the cytoplasm. 4-methyl-2-oxopentanoate decarboxylase, encoded by THI3.
- H+ + NADH + 3-methylbutanal -> NAD + isoamylol in the cytoplasm. aldehyde dehydrogenase (isoamyl alcohol, NAD), encoded by ADH5.
- H+ + NADH + 3-methylbutanal -> NAD + isoamylol in the cytoplasm. aldehyde dehydrogenase (isoamyl alcohol, NAD), encoded by SFA1.
- H+ + NADH + 3-methylbutanal -> NAD + isoamylol in the cytoplasm. aldehyde dehydrogenase (isoamyl alcohol, NAD), encoded by ADH1.
- H+ + NADPH + 3-methylbutanal -> NADP(+) + isoamylol in the cytoplasm. aldehyde dehydrogenase (isoamyl alcohol, NADP), encoded by ADH7.
- H+ + NADPH + 3-methylbutanal -> NADP(+) + isoamylol in the cytoplasm. aldehyde dehydrogenase (isoamyl alcohol, NADP), encoded by ADH6.
- L-glutamate + 4-methyl-2-oxopentanoate -> 2-oxoglutarate + L-leucine in the cytoplasm. leucine transaminase, encoded by BAT2.
- 2-oxoglutarate + ornithine -> L-glutamate + L-glutamic 5-semialdehyde in the cytoplasm. ornithine transaminase, encoded by CAR2.
- H+ + L-glutamate -> CO2 + gamma-aminobutyrate in the cytoplasm. glutamate decarboxylase, encoded by GAD1.
- NAD + H2O + L-glutamate -> H+ + NADH + ammonium + 2-oxoglutarate in the cytoplasm. glutamate dehydrogenase (NAD), encoded by GDH2.
- 2-oxoglutarate + oxygen + taurine -> H+ + CO2 + succinate + sulphite + aminoacetaldehyde in the cytoplasm. taurine dioxygenase, encoded by JLP1.
- 2-oxoglutarate + L-tryptophan -> L-glutamate + indole-3-pyruvate in the cytoplasm. tryptophan transaminase, encoded by ARO8.
- H+ + indole-3-pyruvate -> CO2 + indol-3-ylacetaldehyde in the cytoplasm. indole-3-pyruvate decarboxylase, encoded by PDC6.
- H+ + NADH + indol-3-ylacetaldehyde -> NAD + tryptophol in the cytoplasm. aldehyde dehydrogenase (tryptophol, NAD), encoded by ADH5.
- H+ + NADH + indol-3-ylacetaldehyde -> NAD + tryptophol in the cytoplasm. aldehyde dehydrogenase (tryptophol, NAD), encoded by SFA1.
- H+ + NADH + indol-3-ylacetaldehyde -> NAD + tryptophol in the cytoplasm. aldehyde dehydrogenase (tryptophol, NAD), encoded by ADH1.
- NAD + H2O + indol-3-ylacetaldehyde -> 2 H+ + NADH + indole-3-acetate in the cytoplasm. Indole-3-acetaldehyde:NAD+ oxidoreductase, encoded by HFD1.